Generated by homology with MetaCyc database (JunGeng/Microbiota-D3): sucrose biosynthesis I (from photosynthesis)
Organism: an organism or community that the file does not name
4 reactions and 7 genes.

1. fructose-bisphosphate aldolase;fructose-1,6-bisphosphate aldolase;D-fructose-1,6-bisphosphate D-glyceraldehyde-3-phosphate-lyase (glycerone-phosphate-forming);fructose bisphosphate aldolase;D-fructose 1,6-bisphosphate aldolase (F16ALDOLASE-RXN), EC 4.1.2.13
   beta-D-fructose 1,6-bisphosphate <-> glycerone phosphate + D-glyceraldehyde 3-phosphate  (system)
   Genes: WP_003501083.1 or WP_003502144.1 or WP_003503902.1 or WP_044911353.1
   Rhea 14732; KEGG R01068

2. glyceraldehyde-3-phosphate dehydrogenase;NAD-dependent glyceraldehyde-3-phosphate dehydrogenase;NAD+-dependent glyceraldehyde-3-phosphate dehydrogenase;glyceraldehyde 3-phosphate dehydrogenase (GAPOXNPHOSPHN-RXN), EC 1.2.1.12
   D-glyceraldehyde 3-phosphate + NAD+ + phosphate <-> 3-phospho-D-glyceroyl-phosphate + NADH + H+  (system)
   Genes: WP_003498919.1
   Rhea 10303; KEGG R01061

3. phosphoglycerate kinase;3-phosphoglycerate kinase (PHOSGLYPHOS-RXN), EC 2.7.2.3
   ATP + 3-phospho-D-glycerate <-> ADP + 3-phospho-D-glyceroyl-phosphate  (system)
   Genes: WP_003498917.1
   Rhea 14804; KEGG R01512

4. phosphohexose isomerase;phosphoglucose isomerase;glucose-6-phosphate isomerase;Glucose-6-phosphate isomerase;glucose 6-phosphate isomerase (PGLUCISOM-RXN), EC 5.3.1.9
   D-glucose-6-phosphate <-> beta-D-fructofuranose 6-phosphate  (system)
   Genes: WP_003503252.1
   Rhea 11819; KEGG R00771